# Microbial metabolism in diverse environments - Allosaccharopolyspora coralli (part 3 of 3)
KEGG pathway sace01120
Organism: Allosaccharopolyspora coralli (Prokaryotes > Bacteria > Actinomycetota > Allosaccharopolyspora)
Derived from the reference map by orthology, which does not show that the pathway is active here.

Further reactions:
* Delta4-Dafachronic acid <=> (25S)-3-Oxocholest-4-en-26-oyl-CoA. ATP + Delta4-Dafachronic acid + CoA <=> AMP + Diphosphate + (25S)-3-Oxocholest-4-en-26-oyl-CoA (R10770, EC 6.2.1.42). Catalysed by 3-oxocholest-4-en-26-oate---CoA ligase: GIY23_13265.
* (25S)-3-Oxocholest-4-en-26-oyl-CoA <=> 3-Oxocholest-4,24-dien-26-oyl-CoA. (25S)-3-Oxocholest-4-en-26-oyl-CoA + Acceptor <=> 3-Oxocholest-4,24-dien-26-oyl-CoA + Reduced acceptor (R13463, EC 1.3.99.-). Catalysed by 3-oxocholest-4-en-26-oyl-CoA dehydrogenase alpha subunit: GIY23_13245; 3-oxocholest-4-en-26-oyl-CoA dehydrogenase beta subunit: GIY23_13250.
* (25R)-3-Oxocholest-4-en-26-oate <=> (25R)-3-Oxocholest-4-en-26-oyl-CoA. (25R)-3-Oxocholest-4-en-26-oate + ATP + CoA <=> (25R)-3-Oxocholest-4-en-26-oyl-CoA + AMP + Diphosphate (R13461, EC 6.2.1.42). Catalysed by 3-oxocholest-4-en-26-oate---CoA ligase: GIY23_13265.
* D-Glucuronate <=> D-Fructuronate (R01482, EC 5.3.1.12). Catalysed by glucuronate isomerase: uxaC.
* Pyridoxine <=> Pyridoxal. Pyridoxine + NADP+ <=> Pyridoxal + NADPH + H+ (R01708, EC 1.1.1.65). Catalysed by pyridoxine 4-dehydrogenase: GIY23_15535.
* Pyridoxamine <=> Pyridoxal. Pyridoxamine + H2O + Oxygen <=> Pyridoxal + Ammonia + Hydrogen peroxide (R01710, EC 1.4.3.5). Catalysed by pyridoxamine 5'-phosphate oxidase: pdxH (GIY23_02625).
* Pyridoxine <=> Pyridoxal. Pyridoxine + Oxygen <=> Pyridoxal + Hydrogen peroxide (R01711, EC 1.4.3.5). Catalysed by pyridoxamine 5'-phosphate oxidase: pdxH.
* L-Homoserine <=> O-Phospho-L-homoserine. ATP + L-Homoserine <=> ADP + O-Phospho-L-homoserine (R01771, EC 2.7.1.39). Catalysed by homoserine kinase: GIY23_18160.
* O-Phospho-L-homoserine <=> L-Threonine. O-Phospho-L-homoserine + H2O <=> L-Threonine + Orthophosphate (R01466, EC 4.2.3.1). Catalysed by threonine synthase: GIY23_06530, GIY23_18165.
* L-Threonine <=> Glycine. L-Threonine <=> Glycine + Acetaldehyde (R00751, EC 4.1.2.48). Catalysed by threonine aldolase: GIY23_21730.
* L-Homoserine <=> L-Aspartate 4-semialdehyde. L-Homoserine + NAD+ <=> L-Aspartate 4-semialdehyde + NADH + H+ (R01773, EC 1.1.1.3). Catalysed by homoserine dehydrogenase: GIY23_09830, GIY23_18170.
* L-Homoserine <=> L-Aspartate 4-semialdehyde. L-Homoserine + NADP+ <=> L-Aspartate 4-semialdehyde + NADPH + H+ (R01775, EC 1.1.1.3). Catalysed by homoserine dehydrogenase: GIY23_09830, GIY23_18170.
* L-Homoserine <=> O-Succinyl-L-homoserine. Succinyl-CoA + L-Homoserine <=> CoA + O-Succinyl-L-homoserine (R01777, EC 2.3.1.46). Catalysed by homoserine O-acetyltransferase/O-succinyltransferase: GIY23_21200.
* Androstenedione <=> Androsta-1,4-diene-3,17-dione. Androstenedione + Acceptor <=> Androsta-1,4-diene-3,17-dione + Reduced acceptor (R09884, EC 1.3.99.4). Catalysed by 3-oxosteroid 1-dehydrogenase: GIY23_13365.
* Androsta-1,4-diene-3,17-dione <=> 9alpha-Hydroxyandrosta-1,4-diene-3,17-dione. Androsta-1,4-diene-3,17-dione + 2 Reduced ferredoxin + 2 H+ + Oxygen <=> 9alpha-Hydroxyandrosta-1,4-diene-3,17-dione + 2 Oxidized ferredoxin + H2O (R09860, EC 1.14.15.30). Catalysed by 3-ketosteroid 9alpha-monooxygenase subunit A: GIY23_13370; 3-ketosteroid 9alpha-monooxygenase subunit B: GIY23_13380.
* 3-Hydroxy-9,10-secoandrosta-1,3,5(10)-triene-9,17-dione <=> 3,4-Dihydroxy-9,10-secoandrosta-1,3,5(10)-triene-9,17-dione. 3-Hydroxy-9,10-secoandrosta-1,3,5(10)-triene-9,17-dione + Reduced FMN + Oxygen <=> 3,4-Dihydroxy-9,10-secoandrosta-1,3,5(10)-triene-9,17-dione + FMN + H2O (R09819, EC 1.14.14.12). Catalysed by 3-hydroxy-9,10-secoandrosta-1,3,5(10)-triene-9,17-dione monooxygenase: GIY23_13340.
* 3,4-Dihydroxy-9,10-secoandrosta-1,3,5(10)-triene-9,17-dione <=> 3-Hydroxy-5,9,17-trioxo-4,5:9,10-disecoandrosta-1(10),2-dien-4-oate. 3,4-Dihydroxy-9,10-secoandrosta-1,3,5(10)-triene-9,17-dione + Oxygen <=> 3-Hydroxy-5,9,17-trioxo-4,5:9,10-disecoandrosta-1(10),2-dien-4-oate (R04597, EC 1.13.11.25). Catalysed by 3,4-dihydroxy-9,10-secoandrosta-1,3,5(10)-triene-9,17-dione 4,5-dioxygenase: GIY23_13330.
* Links 3-Hydroxy-5,9,17-trioxo-4,5:9,10-disecoandrosta-1(10),2-dien-4-oate and 3-[(3aS,4S,7aS)-7a-Methyl-1,5-dioxo-octahydro-1H-inden-4-yl]propanoate. 3-Hydroxy-5,9,17-trioxo-4,5:9,10-disecoandrosta-1(10),2-dien-4-oate + H2O <=> 3-[(3aS,4S,7aS)-7a-Methyl-1,5-dioxo-octahydro-1H-inden-4-yl]propanoate + (2Z,4Z)-2-Hydroxyhexa-2,4-dienoate (R09883, EC 3.7.1.17). Catalysed by 4,5:9,10-diseco-3-hydroxy-5,9,17-trioxoandrosta-1(10),2-diene-4-oate hydrolase: GIY23_13335.
* 3-[(3aS,4S,7aS)-7a-Methyl-1,5-dioxo-octahydro-1H-inden-4-yl]propanoate <=> 3-[(3aS,4S,7aS)-7a-Methyl-1,5-dioxo-octahydro-1H-inden-4-yl]propanoyl-CoA. ATP + 3-[(3aS,4S,7aS)-7a-Methyl-1,5-dioxo-octahydro-1H-inden-4-yl]propanoate + CoA <=> AMP + Diphosphate + 3-[(3aS,4S,7aS)-7a-Methyl-1,5-dioxo-octahydro-1H-inden-4-yl]propanoyl-CoA (R10769, EC 6.2.1.41). Catalysed by HIP---CoA ligase: GIY23_13320.
* D-Mannonate <=> D-Fructuronate. D-Mannonate + NAD+ <=> D-Fructuronate + NADH + H+ (R02454, EC 1.1.1.57). Catalysed by fructuronate reductase: GIY23_13880.
* 4-Hydroxyphenylacetate <=> 3,4-Dihydroxyphenylacetate. 4-Hydroxyphenylacetate + Oxygen + NADH + H+ <=> 3,4-Dihydroxyphenylacetate + NAD+ + H2O (R02698, EC 1.14.14.9). Catalysed by 4-hydroxyphenylacetate 3-monooxygenase: GIY23_17020.
* N-Succinyl-LL-2,6-diaminoheptanedioate <=> LL-2,6-Diaminoheptanedioate. N-Succinyl-LL-2,6-diaminoheptanedioate + H2O <=> Succinate + LL-2,6-Diaminoheptanedioate (R02734, EC 3.5.1.18). Catalysed by succinyl-diaminopimelate desuccinylase: GIY23_04280.
* LL-2,6-Diaminoheptanedioate <=> meso-2,6-Diaminoheptanedioate (R02735, EC 5.1.1.7). Catalysed by diaminopimelate epimerase: GIY23_07905.
* meso-2,6-Diaminoheptanedioate <=> L-Lysine. meso-2,6-Diaminoheptanedioate <=> L-Lysine + CO2 (R00451, EC 4.1.1.20). Catalysed by diaminopimelate decarboxylase: lysA (GIY23_18175).
* L-Fucose <=> L-Fuculose (R03163, EC 5.3.1.25, 5.3.1.3). Catalysed by L-fucose/D-arabinose isomerase: GIY23_03980.
* D-Fructose <=> D-Fructose 1-phosphate. Protein N(pi)-phospho-L-histidine + D-Fructose <=> Protein histidine + D-Fructose 1-phosphate (R03232, EC 2.7.1.202). Catalysed by fructose PTS system EIIA component: GIY23_10020; fructose PTS system EIIBC or EIIC component: GIY23_10025.
* 2-Carboxy-2,5-dihydro-5-oxofuran-2-acetate <=> 3-Carboxy-cis,cis-muconate (R03307, EC 5.5.1.2). Catalysed by 3-carboxy-cis,cis-muconate cycloisomerase: pcaB (GIY23_00210).
* 2-Carboxy-2,5-dihydro-5-oxofuran-2-acetate <=> 2-Oxo-2,3-dihydrofuran-5-acetate. 2-Carboxy-2,5-dihydro-5-oxofuran-2-acetate <=> 2-Oxo-2,3-dihydrofuran-5-acetate + CO2 (R03470, EC 4.1.1.44). Catalysed by 4-carboxymuconolactone decarboxylase: pcaC (GIY23_19485).
* D-Allose 6-phosphate <=> D-Allulose 6-phosphate (R09030, EC 5.3.1.6). Catalysed by ribose 5-phosphate isomerase B: GIY23_06190.
* 3-Hydroxy-3-(4-methylpent-3-en-1-yl)glutaryl-CoA <=> 7-Methyl-3-oxo-6-octenoyl-CoA. 3-Hydroxy-3-(4-methylpent-3-en-1-yl)glutaryl-CoA <=> 7-Methyl-3-oxo-6-octenoyl-CoA + Acetate (R08090, EC 4.1.3.4). Catalysed by hydroxymethylglutaryl-CoA lyase: GIY23_14370, GIY23_18990.
* 7-Methyl-3-oxo-6-octenoyl-CoA <=> 5-Methylhex-4-enoyl-CoA + Acetyl-CoA. 7-Methyl-3-oxo-6-octenoyl-CoA + CoA <=> 5-Methylhex-4-enoyl-CoA + Acetyl-CoA (R08091, EC 2.3.1.16). Catalysed by acetyl-CoA acyltransferase: GIY23_08185.
* (2E)-5-Methylhexa-2,4-dienoyl-CoA <=> 3-Hydroxy-5-methylhex-4-enoyl-CoA. (2E)-5-Methylhexa-2,4-dienoyl-CoA + H2O <=> 3-Hydroxy-5-methylhex-4-enoyl-CoA (R08093, EC 4.2.1.17). Catalysed by enoyl-CoA hydratase: GIY23_17845; 3-hydroxyacyl-CoA dehydrogenase / enoyl-CoA hydratase / 3-hydroxybutyryl-CoA epimerase: GIY23_18360.
* 3-Hydroxy-5-methylhex-4-enoyl-CoA <=> 5-Methyl-3-oxo-4-hexenoyl-CoA. 3-Hydroxy-5-methylhex-4-enoyl-CoA + NAD+ <=> 5-Methyl-3-oxo-4-hexenoyl-CoA + NADH + H+ (R08094, EC 1.1.1.35). Catalysed by 3-hydroxyacyl-CoA dehydrogenase / enoyl-CoA hydratase / 3-hydroxybutyryl-CoA epimerase: GIY23_18360.
* 5-Methyl-3-oxo-4-hexenoyl-CoA <=> 3-Methylcrotonyl-CoA. 5-Methyl-3-oxo-4-hexenoyl-CoA + CoA <=> 3-Methylcrotonyl-CoA + Acetyl-CoA (R08095, EC 2.3.1.16). Catalysed by acetyl-CoA acyltransferase: GIY23_08185.
* 2-Chloromaleylacetate <=> 2-Maleylacetate. 2-Chloromaleylacetate + NADH <=> 2-Maleylacetate + NAD+ + Cl- (R05355, EC 1.3.1.32). Catalysed by maleylacetate reductase: GIY23_05050.
* O-Phospho-L-serine <=> 3-Phosphonooxypyruvate. O-Phospho-L-serine + 2-Oxoglutarate <=> 3-Phosphonooxypyruvate + L-Glutamate (R04173, EC 2.6.1.52). Catalysed by phosphoserine aminotransferase: GIY23_02615.
* 2,3,4,5-Tetrahydrodipicolinate <=> (2S,4S)-4-Hydroxy-2,3,4,5-tetrahydrodipicolinate. 2,3,4,5-Tetrahydrodipicolinate + NAD+ + H2O <=> (2S,4S)-4-Hydroxy-2,3,4,5-tetrahydrodipicolinate + NADH + H+ (R04198, EC 1.17.1.8). Catalysed by 4-hydroxy-tetrahydrodipicolinate reductase: GIY23_16705.
* 2,3,4,5-Tetrahydrodipicolinate <=> (2S,4S)-4-Hydroxy-2,3,4,5-tetrahydrodipicolinate. 2,3,4,5-Tetrahydrodipicolinate + NADP+ + H2O <=> (2S,4S)-4-Hydroxy-2,3,4,5-tetrahydrodipicolinate + NADPH + H+ (R04199, EC 1.17.1.8). Catalysed by 4-hydroxy-tetrahydrodipicolinate reductase: GIY23_16705.
* Protoanemonin <=> cis-Acetylacrylate. Protoanemonin + H2O <=> cis-Acetylacrylate (R05510, EC 3.1.1.45). Catalysed by carboxymethylenebutenolidase: GIY23_00930, GIY23_17765.
* 2-Bromomaleylacetate <=> 2-Maleylacetate. 2-Bromomaleylacetate + NADH + H+ <=> 2-Maleylacetate + NAD+ + Bromide (R07781, EC 1.3.1.32). Catalysed by maleylacetate reductase: GIY23_05050.
* 2,3,4,5-Tetrahydrodipicolinate <=> N-Succinyl-2-L-amino-6-oxoheptanedioate. Succinyl-CoA + 2,3,4,5-Tetrahydrodipicolinate + H2O <=> CoA + N-Succinyl-2-L-amino-6-oxoheptanedioate (R04365, EC 2.3.1.117). Catalysed by 2,3,4,5-tetrahydropyridine-2,6-dicarboxylate N-succinyltransferase: dapD (GIY23_04275).
* N-Succinyl-LL-2,6-diaminoheptanedioate <=> N-Succinyl-2-L-amino-6-oxoheptanedioate. N-Succinyl-LL-2,6-diaminoheptanedioate + 2-Oxoglutarate <=> N-Succinyl-2-L-amino-6-oxoheptanedioate + L-Glutamate (R04475, EC 2.6.1.17). Catalysed by acetylornithine/N-succinyldiaminopimelate aminotransferase: GIY23_14665; N-succinyldiaminopimelate aminotransferase: GIY23_21160.
* cis-4-Carboxymethylenebut-2-en-4-olide <=> 2-Maleylacetate. cis-4-Carboxymethylenebut-2-en-4-olide + H2O <=> 2-Maleylacetate (R03893, EC 3.1.1.45). Catalysed by carboxymethylenebutenolidase: GIY23_00930, GIY23_17765.
* Chloroacetaldehyde <=> Chloroacetic acid. Chloroacetaldehyde + NAD+ + H2O <=> Chloroacetic acid + NADH + H+ (R05286, EC 1.2.1.3). Catalysed by aldehyde dehydrogenase (NAD+): GIY23_13225, GIY23_19315.
* Chloroacetic acid <=> Glycolate. Chloroacetic acid + H2O <=> Glycolate + Hydrochloric acid (R05287, EC 3.8.1.2). Catalysed by 2-haloacid dehalogenase: GIY23_10360.
* trans-3-Chloro-2-propene-1-ol <=> trans-3-Chloroallyl aldehyde. trans-3-Chloro-2-propene-1-ol + NAD+ <=> trans-3-Chloroallyl aldehyde + NADH + H+ (R05233, EC 1.1.1.1). Catalysed by S-(hydroxymethyl)glutathione dehydrogenase / alcohol dehydrogenase: GIY23_13235.
* trans-3-Chloroallyl aldehyde <=> trans-3-Chloroacrylic acid. trans-3-Chloroallyl aldehyde + H2O <=> trans-3-Chloroacrylic acid + 2 H+ (R05237, EC 1.2.1.3). Catalysed by aldehyde dehydrogenase (NAD+): GIY23_13225, GIY23_19315.
* cis-3-Chloro-2-propene-1-ol <=> cis-3-Chloroallyl aldehyde. cis-3-Chloro-2-propene-1-ol + NAD+ <=> cis-3-Chloroallyl aldehyde + NADH + H+ (R05234, EC 1.1.1.1). Catalysed by S-(hydroxymethyl)glutathione dehydrogenase / alcohol dehydrogenase: GIY23_13235.
* cis-3-Chloroallyl aldehyde <=> cis-3-Chloroacrylic acid. cis-3-Chloroallyl aldehyde + H2O <=> cis-3-Chloroacrylic acid + 2 H+ (R05238, EC 1.2.1.3). Catalysed by aldehyde dehydrogenase (NAD+): GIY23_13225, GIY23_19315.
* Benzoylacetyl-CoA <=> Benzoyl-CoA. Benzoylacetyl-CoA + CoA <=> Benzoyl-CoA + Acetyl-CoA (R05506, EC 2.3.1.16). Catalysed by acetyl-CoA acyltransferase: GIY23_08185.
* 3-(3-Hydroxyphenyl)propanoic acid <=> 3-(2,3-Dihydroxyphenyl)propanoate. 3-(3-Hydroxyphenyl)propanoic acid + Oxygen + NADH + H+ <=> 3-(2,3-Dihydroxyphenyl)propanoate + H2O + NAD+ (R06786, EC 1.14.13.127). Catalysed by 3-(3-hydroxy-phenyl)propionate hydroxylase: GIY23_06225.
* Phenylpropanoate <=> cis-3-(Carboxy-ethyl)-3,5-cyclo-hexadiene-1,2-diol. Phenylpropanoate + Oxygen + NADH + H+ <=> cis-3-(Carboxy-ethyl)-3,5-cyclo-hexadiene-1,2-diol + NAD+ (R06782, EC 1.14.12.19). Catalysed by 3-phenylpropionate/trans-cinnamate dioxygenase ferredoxin reductase component: GIY23_22080; 3-phenylpropionate/trans-cinnamate dioxygenase ferredoxin component: GIY23_13945.
* 4-Chlorocatechol <=> 3-Chloro-cis,cis-muconate. 4-Chlorocatechol + Oxygen <=> 3-Chloro-cis,cis-muconate (R04258, EC 1.13.11.1). Catalysed by catechol 1,2-dioxygenase: catA.
* cis-2-Chloro-4-carboxymethylenebut-2-en-1,4-olide <=> 2-Chloromaleylacetate. cis-2-Chloro-4-carboxymethylenebut-2-en-1,4-olide + H2O <=> 2-Chloromaleylacetate (R05511, EC 3.1.1.45). Catalysed by carboxymethylenebutenolidase: GIY23_00930, GIY23_17765.
* trans-4-Carboxymethylenebut-2-en-4-olide <=> 2-Maleylacetate. trans-4-Carboxymethylenebut-2-en-4-olide + H2O <=> 2-Maleylacetate (R06838, EC 3.1.1.45). Catalysed by carboxymethylenebutenolidase: GIY23_00930, GIY23_17765.
* D-Mannonate <=> 2-Dehydro-3-deoxy-D-gluconate. D-Mannonate <=> 2-Dehydro-3-deoxy-D-gluconate + H2O (R05606, EC 4.2.1.8). Catalysed by mannonate dehydratase: GIY23_15160.
* 2,5-Dichloro-carboxymethylenebut-2-en-4-olide <=> 2,5-Dichloro-4-oxohex-2-enedioate. 2,5-Dichloro-carboxymethylenebut-2-en-4-olide + H2O <=> 2,5-Dichloro-4-oxohex-2-enedioate (R06835, EC 3.1.1.45). Catalysed by carboxymethylenebutenolidase: GIY23_00930, GIY23_17765.
* 2,5-Dichloro-4-oxohex-2-enedioate <=> 2-Chloro-3-oxoadipate. 2,5-Dichloro-4-oxohex-2-enedioate + 2 NADH + 2 H+ <=> 2-Chloro-3-oxoadipate + Hydrochloric acid + 2 NAD+ (R06848, EC 1.3.1.32). Catalysed by maleylacetate reductase: GIY23_05050.
* 1-Hydroxymethylnaphthalene <=> 1-Naphthaldehyde. 1-Hydroxymethylnaphthalene + NAD+ <=> 1-Naphthaldehyde + NADH + H+ (R06917, EC 1.1.1.1). Catalysed by S-(hydroxymethyl)glutathione dehydrogenase / alcohol dehydrogenase: GIY23_13235.
* (2-Naphthyl)methanol <=> 2-Naphthaldehyde. (2-Naphthyl)methanol + NAD+ <=> 2-Naphthaldehyde + NADH + H+ (R06927, EC 1.1.1.1). Catalysed by S-(hydroxymethyl)glutathione dehydrogenase / alcohol dehydrogenase: GIY23_13235.
* 2-Phenylacetamide <=> Phenylacetic acid. 2-Phenylacetamide + H2O <=> Phenylacetic acid + Ammonia (R02540, EC 3.5.1.4). Catalysed by amidase: GIY23_09940.
* Thiobenzamide <=> Thiobenzamide S-oxide. Thiobenzamide + Oxygen + NADPH + H+ <=> Thiobenzamide S-oxide + NADP+ + H2O (R07836, EC 1.14.13.-). Catalysed by monooxygenase: GIY23_14140.
* Thiobenzamide S-oxide <=> Thiobenzamide S,S-dioxide. Thiobenzamide S-oxide + NADPH + H+ + Oxygen <=> Thiobenzamide S,S-dioxide + NADP+ + H2O (R07837, EC 1.14.13.-). Catalysed by monooxygenase: GIY23_14140.
* Benzamide <=> Benzoate. Benzamide + H2O <=> Benzoate + Ammonia (R05590, EC 3.5.1.4). Catalysed by amidase: GIY23_09940.
* Trinitrotoluene <=> 4-Hydroxylamino-2,6-dinitrotoluene. Trinitrotoluene + 2 NADPH + 2 H+ <=> 4-Hydroxylamino-2,6-dinitrotoluene + 2 NADP+ + H2O (R08014, EC 1.-.-.-). Catalysed by N-ethylmaleimide reductase: GIY23_15660.
* 2,4-Diamino-6-nitrotoluene <=> 2,4-Diamino-6-hydroxylaminotoluene (R08034, EC 1.12.99.6). Catalysed by hydrogenase large subunit: GIY23_09495; hydrogenase small subunit: GIY23_09490.
* Trinitrotoluene <=> 4-Hydroxylamino-2,6-dinitrotoluene. Trinitrotoluene + 2 NADH + 2 H+ <=> 4-Hydroxylamino-2,6-dinitrotoluene + 2 NAD+ + H2O (R08017, EC 1.-.-.-). Catalysed by N-ethylmaleimide reductase: GIY23_15660.
* Trinitrotoluene <=> 2-Hydroxylamino-4,6-dinitrotoluene. Trinitrotoluene + 2 NADH + 2 H+ <=> 2-Hydroxylamino-4,6-dinitrotoluene + 2 NAD+ + H2O (R08042, EC 1.-.-.-). Catalysed by N-ethylmaleimide reductase: GIY23_15660.
* 2-Fluorobenzoate <=> 2-Fluorocyclohexadiene-cis,cis-1,2-diol-1-carboxylate. 2-Fluorobenzoate + NADH + H+ + Oxygen <=> 2-Fluorocyclohexadiene-cis,cis-1,2-diol-1-carboxylate + NAD+ (R08100, EC 1.14.12.10). Catalysed by benzoate/toluate 1,2-dioxygenase subunit alpha: benA; benzoate/toluate 1,2-dioxygenase subunit beta: benB; benzoate/toluate 1,2-dioxygenase reductase component: GIY23_06595.
* 2-Fluorobenzoate <=> 6-Fluorocyclohexadiene-cis,cis-1,2-diol-1-carboxylate. 2-Fluorobenzoate + NADH + H+ + Oxygen <=> 6-Fluorocyclohexadiene-cis,cis-1,2-diol-1-carboxylate + NAD+ (R08101, EC 1.14.12.10). Catalysed by benzoate/toluate 1,2-dioxygenase subunit alpha: benA; benzoate/toluate 1,2-dioxygenase subunit beta: benB; benzoate/toluate 1,2-dioxygenase reductase component: GIY23_06595.
* 3-Fluorocatechol <=> 2-Fluoro-cis,cis-muconate. 3-Fluorocatechol + Oxygen <=> 2-Fluoro-cis,cis-muconate (R08114, EC 1.13.11.1). Catalysed by catechol 1,2-dioxygenase: catA.
* 5-Fluoromuconolactone <=> 2-Maleylacetate. 5-Fluoromuconolactone + H2O <=> 2-Maleylacetate + Hydrofluoric acid (R08120, EC 3.1.1.45). Catalysed by carboxymethylenebutenolidase: GIY23_00930, GIY23_17765.
* 4-Fluorocatechol <=> 3-Fluoro-cis,cis-muconate. 4-Fluorocatechol + Oxygen <=> 3-Fluoro-cis,cis-muconate (R08115, EC 1.13.11.1). Catalysed by catechol 1,2-dioxygenase: catA.
* 4-Fluoromuconolactone <=> 2-Maleylacetate. 4-Fluoromuconolactone + H2O <=> 2-Maleylacetate + Hydrofluoric acid (R08121, EC 3.1.1.45). Catalysed by carboxymethylenebutenolidase: GIY23_00930, GIY23_17765.
* 3-Fluorobenzoate <=> 3-Fluorocyclohexadiene-cis,cis-1,2-diol-1-carboxylate. 3-Fluorobenzoate + NADH + Oxygen + H+ <=> 3-Fluorocyclohexadiene-cis,cis-1,2-diol-1-carboxylate + NAD+ (R08108, EC 1.14.12.10). Catalysed by benzoate/toluate 1,2-dioxygenase subunit alpha: benA; benzoate/toluate 1,2-dioxygenase subunit beta: benB; benzoate/toluate 1,2-dioxygenase reductase component: GIY23_06595.
* 3-Fluorobenzoate <=> 5-Fluorocyclohexadiene-cis,cis-1,2-diol-1-carboxylate. 3-Fluorobenzoate + NADH + H+ + Oxygen <=> 5-Fluorocyclohexadiene-cis,cis-1,2-diol-1-carboxylate + NAD+ (R08109, EC 1.14.12.10). Catalysed by benzoate/toluate 1,2-dioxygenase subunit alpha: benA; benzoate/toluate 1,2-dioxygenase subunit beta: benB; benzoate/toluate 1,2-dioxygenase reductase component: GIY23_06595.
* 4-Fluorobenzoate <=> 4-Fluorocyclohexadiene-cis,cis-1,2-diol-1-carboxylate. 4-Fluorobenzoate + NADH + H+ + Oxygen <=> 4-Fluorocyclohexadiene-cis,cis-1,2-diol-1-carboxylate + NAD+ (R08110, EC 1.14.12.10). Catalysed by benzoate/toluate 1,2-dioxygenase subunit alpha: benA; benzoate/toluate 1,2-dioxygenase subunit beta: benB; benzoate/toluate 1,2-dioxygenase reductase component: GIY23_06595.
* Tetrachlorocatechol <=> Tetrachloro-cis,cis-muconate. Tetrachlorocatechol + Oxygen <=> Tetrachloro-cis,cis-muconate (R09134, EC 1.13.11.1). Catalysed by catechol 1,2-dioxygenase: catA.
* 2,3,5-Trichlorodienelactone <=> 2,3,5-Trichloromaleylacetate. 2,3,5-Trichlorodienelactone + H2O <=> 2,3,5-Trichloromaleylacetate (R09136, EC 3.1.1.45). Catalysed by carboxymethylenebutenolidase: GIY23_00930, GIY23_17765.
* 2,3,5-Trichloromaleylacetate <=> 2,4-Dichloro-3-oxoadipate. 2,3,5-Trichloromaleylacetate + 2 NADH + 2 H+ <=> 2,4-Dichloro-3-oxoadipate + 2 NAD+ + Hydrochloric acid (R09137, EC 1.3.1.32). Catalysed by maleylacetate reductase: GIY23_05050.
* 2,3,5-Trichloromaleylacetate <=> 2,4-Dichloro-3-oxoadipate. 2,3,5-Trichloromaleylacetate + 2 NADPH + 2 H+ <=> 2,4-Dichloro-3-oxoadipate + 2 NADP+ + Hydrochloric acid (R09138, EC 1.3.1.32). Catalysed by maleylacetate reductase: GIY23_05050.
* 3-Chloro-2-methyldienelactone <=> 3-Chloro-2-methylmaleylacetate. 3-Chloro-2-methyldienelactone + H2O <=> 3-Chloro-2-methylmaleylacetate (R09220, EC 3.1.1.45). Catalysed by carboxymethylenebutenolidase: GIY23_00930, GIY23_17765.
* 2-Chloro-5-methyl-cis-dienelactone <=> 2-Chloro-5-methylmaleylacetate. 2-Chloro-5-methyl-cis-dienelactone + H2O <=> 2-Chloro-5-methylmaleylacetate (R09222, EC 3.1.1.45). Catalysed by carboxymethylenebutenolidase: GIY23_00930, GIY23_17765.
* 2-Chloro-5-methylmaleylacetate <=> 5-Methylmaleylacetate. 2-Chloro-5-methylmaleylacetate + NADH + H+ <=> 5-Methylmaleylacetate + NAD+ + Hydrochloric acid (R09223, EC 1.3.1.32). Catalysed by maleylacetate reductase: GIY23_05050.
* 5-Methylmaleylacetate <=> 2-Methyl-3-oxoadipate. 5-Methylmaleylacetate + NADH + H+ <=> 2-Methyl-3-oxoadipate + NAD+ (R09224, EC 1.3.1.32). Catalysed by maleylacetate reductase: GIY23_05050.
* 5alpha-Androstane-3,17-dione <=> Androstenedione. 5alpha-Androstane-3,17-dione + Acceptor <=> Androstenedione + Reduced acceptor (R01834, EC 1.3.99.5). Catalysed by 3-oxo-5alpha-steroid 4-dehydrogenase: GIY23_13360.
* 5-Androstene-3,17-dione <=> Androstenedione (R09955, EC 5.3.3.1). Catalysed by steroid Delta-isomerase: GIY23_13305.
* Methanesulfonic acid <=> Sulfite. Methanesulfonic acid + Reduced FMN + Oxygen <=> FMN + Sulfite + H2O + Formaldehyde (R10206, EC 1.14.14.34, 1.14.14.5). Catalysed by FMN reductase: GIY23_01265, GIY23_08775, ssuE (GIY23_11360).
* 2,4-Dimethylphenol <=> 4-Hydroxy-3-methylbenzaldehyde. 2,4-Dimethylphenol + 4 Oxidized azurin + H2O <=> 4-Hydroxy-3-methylbenzaldehyde + 4 Reduced azurin + 4 H+ (R11194, EC 1.17.9.1). Catalysed by 4-cresol dehydrogenase (hydroxylating) flavoprotein subunit: GIY23_09415.
* 2,6-Dihydroxybenzoate <=> Resorcinol. 2,6-Dihydroxybenzoate <=> Resorcinol + CO2 (R11353, EC 4.1.1.103). Catalysed by gamma-resorcylate decarboxylase: GIY23_22490.
* 3,24-Dioxocholest-4-en-26-oyl-CoA <=> 3-Oxochol-4-en-24-oyl-CoA. 3,24-Dioxocholest-4-en-26-oyl-CoA + CoA <=> 3-Oxochol-4-en-24-oyl-CoA + Propanoyl-CoA (R13467, EC 2.3.1.16). Catalysed by acetyl-CoA acyltransferase: GIY23_08185.
* 3-Oxochol-4-en-24-oyl-CoA <=> 3-Oxochol-4,22-dien-24-oyl-CoA. 3-Oxochol-4-en-24-oyl-CoA + Acceptor <=> 3-Oxochol-4,22-dien-24-oyl-CoA + Reduced acceptor (R13468, EC 1.3.99.-). Catalysed by 3-oxochol-4-en-24-oyl-CoA dehydrogenase: GIY23_13415.
* 3,22-Dioxochol-4-en-24-oyl-CoA <=> 3-Oxopregnene-20-carboxyl-CoA. 3,22-Dioxochol-4-en-24-oyl-CoA + CoA <=> 3-Oxopregnene-20-carboxyl-CoA + Acetyl-CoA (R13471, EC 2.3.1.16). Catalysed by acetyl-CoA acyltransferase: GIY23_08185.
* 3-Oxo-4,17-pregnadiene-20-carboxyl-CoA <=> 17-Hydroxy-3-oxo-4-pregnene-20-carboxyl-CoA. 3-Oxo-4,17-pregnadiene-20-carboxyl-CoA + H2O <=> 17-Hydroxy-3-oxo-4-pregnene-20-carboxyl-CoA (R13473, EC 4.2.1.-). Catalysed by 3-oxo-4,17-pregnadiene-20-carboxyl-CoA hydratase alpha subunit: GIY23_13400; 3-oxo-4,17-pregnadiene-20-carboxyl-CoA hydratase beta subunit: GIY23_13395.
* 17-Hydroxy-3-oxo-4-pregnene-20-carboxyl-CoA <=> Androstenedione. 17-Hydroxy-3-oxo-4-pregnene-20-carboxyl-CoA <=> Androstenedione + Propanoyl-CoA (R13474, EC 4.1.3.-). Catalysed by 17-hydroxy-3-oxo-4-pregnene-20-carboxyl-CoA lyase: GIY23_13390.
* 3-[(3aS,4S,5R,7aS)-5-Hydroxy-7a-methyl-1-oxooctahydro-1H-inden-4-yl]-3-oxopropanoyl-CoA <=> (3aS,4S,5R,7aS)-5-Hydroxy-7a-methyl-1-oxooctahydro-1H-indene-4-carboxyl-CoA + Acetyl-CoA. 3-[(3aS,4S,5R,7aS)-5-Hydroxy-7a-methyl-1-oxooctahydro-1H-inden-4-yl]-3-oxopropanoyl-CoA + CoA <=> (3aS,4S,5R,7aS)-5-Hydroxy-7a-methyl-1-oxooctahydro-1H-indene-4-carboxyl-CoA + Acetyl-CoA (R13479, EC 2.3.1.16). Catalysed by acetyl-CoA acyltransferase: GIY23_08185.
* 9-Carboxy-6-methyl-3,7-dioxononanoyl-CoA <=> 7-Carboxy-4-methyl-5-oxoheptanoyl-CoA. 9-Carboxy-6-methyl-3,7-dioxononanoyl-CoA + CoA <=> 7-Carboxy-4-methyl-5-oxoheptanoyl-CoA + Acetyl-CoA (R13483, EC 2.3.1.16). Catalysed by acetyl-CoA acyltransferase: GIY23_08185.

Other genes on the map:
* GIY23_13410: acyl-CoA dehydrogenase [K22821; EC 1.3.99.-]
* GIY23_13405: acyl-CoA dehydrogenase [K22822; EC 1.3.99.-]
* GIY23_21625: alcohol dehydrogenase catalytic domain-containing protein [K22969; EC 1.1.1.47]

Modules complete in this genome:
* Ectoine biosynthesis, aspartate => ectoine (M00033)
* Pentose phosphate pathway (Pentose phosphate cycle) (M00004)
* Pentose phosphate pathway, oxidative phase, glucose-6P => ribulose-5P (M00006)
* Pentose phosphate pathway, non-oxidative phase, fructose-6P => ribose-5P (M00007)
* Entner-Doudoroff pathway, glucose-6P => glyceraldehyde-3P + pyruvate (M00008)
